Oxidative phosphorylation in Pseudomonas fluorescens PfO-1
Subsystem of AGORA 1.03 Pseudomonas fluorescens PfO-1, a genome-scale metabolic model of Pseudomonas fluorescens PfO-1. It holds 5 reactions and 17 genes.

- 4 H+ [cytosol] + 0.5 O2 [cytosol] + Ubiquinol-8 [cytosol] => H2O [cytosol] + 4 H+ [extracellular space] + Ubiquinone-8 [cytosol]. Cytochrome Cbb3 oxidase (Ubiquinol), encoded by 205922.3.peg.4236 and 205922.3.peg.4237 and 205922.3.peg.4238 and 205922.3.peg.4239.
- 2 Ferrocytochrome C + 2 H+ + 0.5 O2 => 2 Ferricytochrome c + H2O in the cytosol. cytochrome-c oxidase (2 protons), encoded by g.353.peg.5202 or (g.353.peg.1947 or g.353.peg.1641) or g.353.peg.5453 or (g.353.peg.1122 or g.353.peg.1535) or (g.353.peg.1981 or g.353.peg.1414) or (g.353.peg.1510 or g.353.peg.1323 or g.353.peg.4529) or g.353.peg.5008.
- 2 Ferrocytochrome C [cytosol] + 6 H+ [cytosol] + 0.5 O2 [cytosol] => 2 Ferricytochrome c [cytosol] + H2O [cytosol] + 4 H+ [extracellular space]. cytochrome-c oxidase (H+/e- = 2) (EC 1.9.3.1), encoded by g.353.peg.5202 and unknown gene and g.353.peg.5008 and g.353.peg.5453.
- 4 H+ [cytosol] + Menaquinol 8 [cytosol] + 0.5 O2 [cytosol] => H2O [cytosol] + 4 H+ [extracellular space] + Menaquinone 8 [cytosol]. Cytochrome oxidase, proton pump (Menaquinol), encoded by 205922.3.peg.4236 and 205922.3.peg.4237 and 205922.3.peg.4238 and 205922.3.peg.4239.
- H2O + Diphosphate => H+ + 2 phosphate in the cytosol. Inorganic Diphosphatase (EC 3.6.1.1), encoded by g.353.peg.4229.